Metabolism (dagwa/wholecell-metabolism): genome-scale metabolic model of Mycoplasmoides genitalium G37
File Metabolism.sbml in the GitHub repository dagwa/wholecell-metabolism.

The model has 1274 reactions, 1779 metabolites and 142 genes. Metabolites by compartment: cytosol 585, extracellular Space 585, membrane 585, none 24.
The model file names no subsystems; reactions are grouped by the subsystem or pathway that their identifiers have in BiGG, VMH, KEGG or MetaCyc, so a group may be only a fragment of its pathway.

Subsystems (reactions, genes):
- Exchange and demand reactions: 613, 0
- Reactions with no subsystem: 370, 82
- Transport: 287, 60
- Cysteine Metabolism: 1, 0
- Methionine Metabolism: 1, 0
- Cofactor and Prosthetic Group Biosynthesis: 1, 0
- Thiamine metabolism: 1, 0

Biomass reaction Growth: 0.00151315 Acetyl-CoA [cytosol] + 0.332921 L-alanine [cytosol] + 0.0101816 S-Adenosyl-L-methionine [cytosol] + 0.183573 L-Arginine [cytosol] + 0.381264 L-Asparagine [cytosol] + 0.258115 L-Aspartate [cytosol] + 26.6182 ATP [cytosol] + 0.00460368 calcium ion [cytosol] + 0.00460368 chloride ion [cytosol] + 0.00306912 cobalt ion [cytosol] + 0.00090789 coenzyme A [cytosol] + 0.0749012 CTP [cytosol] + 0.00306912 cupric ion [cytosol] + 0.0610164 L-Cysteine [cytosol] + 0.180085 dATP [cytosol] + 0.0835406 dCTP [cytosol] + 0.0835406 dGTP [cytosol] + 0.180085 dTTP [cytosol] + 0.00121053 flavin adenine dinucleotide, oxidized [cytosol] + 0.007016 ferrous iron [cytosol] + 0.00690552 ferric iron [cytosol] + 0.00121053 10-formyl-tetrahydrofolate [cytosol] + 0.0016381 5-formyltetrahydrofolate [cytosol] + 0.241968 L-glutamine [cytosol] + 0.318325 L-Glutamate [cytosol] + 0.291897 glycine [cytosol] + 0.080957 GTP [cytosol] + 150.721 water [cytosol] + 0.0891643 L-Histidine [cytosol] + 0.449833 L-Isoleucine [cytosol] + 0.172827 potassium ion [cytosol] + 0.550723 L-Leucine [cytosol] + 0.000441094 lipoyl-AMP [cytosol] + 0.527219 L-Lysine [cytosol] + 0.09236 L-Methionine [cytosol] + 0.00121053 5,10-Methylenetetrahydrofolate [cytosol] + 0.0101564 magnesium ion [cytosol] + 0.00352232 manganese ion [cytosol] + 0.00306912 molybdenum ion [cytosol] + 0.00121053 5-Methyltetrahydrofolate [cytosol] + 0.00394178 sodium ion [cytosol] + 0.00984822 nicotinamide adenine dinucleotide, oxidized [cytosol] + 0.000242104 nicotinamide adenine dinucleotide, reduced [cytosol] + 0.000605261 nicotinamide adenine dinucleotide phosphate, oxidized [cytosol] + 0.00181578 nicotinamide adenine dinucleotide phosphate, reduced [cytosol] + 0.0115092 ammonium [cytosol] + 0.000759607 nickel [cytosol] + 0.304675 L-phenylalanine [cytosol] + 0.00121053 Pyridoxal 5'-phosphate [cytosol] + 0.000878046 Guanosine 3',5'-bis(diphosphate) [cytosol] + 0.162652 L-Proline [cytosol] + 0.11009 putrescine [cytosol] + 0.00121053 riboflavin, oxidized [cytosol] + 0.319919 L-Serine [cytosol] + 0.0038364 sulphate [cytosol] + 0.0223164 spermidine [cytosol] + 0.302123 L-Threonine [cytosol] + 0.00121053 thiamine diphosphate [cytosol] + 0.0451555 L-tryptophan [cytosol] + 0.1699 L-tyrosine [cytosol] + 0.0082226 UDP-D-galacto-1,4-furanose [cytosol] + 0.104758 UTP [cytosol] + 0.364234 L-Valine [cytosol] + 0.00425344 zinc ion [cytosol] + 0.00271041 cardiolipin (tetrahexadecanoyl, n-C16:0) [membrane] + 0.00209256 cardiolipin (tetrahexadec-9-enoyl, n-C16:1) [membrane] + 0.00140457 cardiolipin (tetraoctadec-11-enoyl, n-C18:1) [membrane] + 0.00215443 Diacylglycerol (n-16:0) [membrane] + 0.0016593 Diacylglycerol (n-16:1) [membrane] + 0.00109773 Diacylglycerol (n-18:1) [membrane] + 0.000263497 Phosphatidylglycerol (dihexadecanoyl, n-C16:0) [membrane] + 0.0183217 Phosphatidylglycerophosphate (dihexadecanoyl, n-C16:0) [membrane] + 0.0141321 Phosphatidylglycerophosphate (dihexadec-9-enoyl, n-C16:1) [membrane] + 0.00960105 Phosphatidylglycerophosphate (dioctadec-11-enoyl, n-C18:1) [membrane] + 0.0293835 cholesterol [membrane] => 26.5252 ADP [cytosol] + 26.5253 hydrogen ion [cytosol] + 26.5252 phosphate [cytosol] + Biomass [none]